Exopolysaccharide biosynthesis - Bacillus licheniformis DSM 13 = ATCC 14580
KEGG pathway bld00543
Organism: Bacillus licheniformis DSM 13 = ATCC 14580 (Prokaryotes > Bacteria > Bacilli > Bacillus)
Projected from a reference pathway through KEGG orthologs, so not all of it need apply to this organism.
Class: Metabolism > Glycan biosynthesis and metabolism

## Genes
- tagO (BLi03798): putative undecaprenyl-phosphate N-acetylglucosaminyl 1-phosphate transferase TagO [K02851; EC 2.7.8.33, 2.7.8.35]
- cysE (BLi00111): serine acetyltransferase CysE [K00640; EC 2.3.1.30]
- BLi02592: hypothetical protein [K00640; EC 2.3.1.30]
- BLi00680: acyltransferase 3 [K13663; EC 2.3.1.-]
